EMBL GEMs Escherichia coli str K 12 substr MG1655: Lipopolysaccharide Biosynthesis / Recycling
Organism: Escherichia coli str K 12 substr MG1655
71 reactions and 63 genes.
The model file names no subsystems; reactions are grouped by the subsystem or pathway that their identifiers have in BiGG, VMH, KEGG or MetaCyc, so a group may be only a fragment of its pathway.

reaction | equation | compartment | EC | gene rule | PMID
Enterobacterial common antigen transferase (flippase, cytoplasm to periplasm) | Undecaprenyl-diphospho N-acetylglucosamine-N-acetylmannosaminuronate-N-acetamido-4,6-dideoxy-D-galactose [cytosol] -> Undecaprenyl-diphospho N-acetylglucosamine-N-acetylmannosaminuronate-N-acetamido-4,6-dideoxy-D-galactose [periplasm] | several | - | NP_418239.1 | -
Enterobacterial common antigen polymerase (periplasm) | 2 Undecaprenyl-diphospho N-acetylglucosamine-N-acetylmannosaminuronate-N-acetamido-4,6-dideoxy-D-galactose -> (enterobacterial common antigen)x2 undecaprenyl-diphosphate + H+ + Undecaprenyl diphosphate | periplasm | - | NP_418232.2 and NP_418241.1 | -
Enterobacterial common antigen polymerase (periplasm) | (enterobacterial common antigen)x2 undecaprenyl-diphosphate + Undecaprenyl-diphospho N-acetylglucosamine-N-acetylmannosaminuronate-N-acetamido-4,6-dideoxy-D-galactose -> (enterobacterial common antigen)x3 undecaprenyl-diphosphate + H+ + Undecaprenyl diphosphate | periplasm | - | NP_418232.2 and NP_418241.1 | -
Enterobacterial common antigen polymerase (periplasm) | (enterobacterial common antigen)x3 undecaprenyl-diphosphate + Undecaprenyl-diphospho N-acetylglucosamine-N-acetylmannosaminuronate-N-acetamido-4,6-dideoxy-D-galactose -> (enterobacterial common antigen)x4 undecaprenyl-diphosphate + H+ + Undecaprenyl diphosphate | periplasm | - | NP_418232.2 and NP_418241.1 | -
Enterobacterial common antigen (x4) O-antigen ligase (periplasm) | Core oligosaccharide lipid A + (enterobacterial common antigen)x4 undecaprenyl-diphosphate -> (enterobacterial common antigen)x4 core oligosaccharide lipid A + H+ + Undecaprenyl diphosphate | periplasm | - | NP_418079.1 | -
Enterobacterial common antigen (x4) core oligosaccharide lipid A transport via ABC system (periplasm to extracellular) | ATP [cytosol] + H2O [cytosol] + (enterobacterial common antigen)x4 core oligosaccharide lipid A [periplasm] -> ADP [cytosol] + H+ [cytosol] + Phosphate [cytosol] + (enterobacterial common antigen)x4 core oligosaccharide lipid A [extracellular space] | several | - | NP_417666.1 and NP_417667.1 and NP_417668.1 and NP_418682.1 and NP_418683.4 | -
Lipid A core kinase (periplasm) | Core oligosaccharide lipid A + Undecaprenyl diphosphate -> Core oligosaccharide lipid A diphosphate + Undecaprenyl phosphate | periplasm | - | NP_416679.4 | -
Core oligosaccharide lipid A diphosphate transport via ABC system (periplasm to extracellular) | ATP [cytosol] + H2O [cytosol] + Core oligosaccharide lipid A diphosphate [periplasm] -> ADP [cytosol] + H+ [cytosol] + Phosphate [cytosol] + Core oligosaccharide lipid A diphosphate [extracellular space] | several | - | NP_417666.1 and NP_417667.1 and NP_417668.1 and NP_418682.1 and NP_418683.4 | -
Undecaprenyl phosphate transport (cytoplasm to periplasm) | Undecaprenyl phosphate [periplasm] -> Undecaprenyl phosphate [cytosol] | several | - | - | -
Undecaprenyl phosphate-L-Ara4FN transferase | Undecaprenyl phosphate + Uridine 5''-diphospho-{beta}-4-deoxy-4-formamido-L-arabinose -> Undecaprenyl phosphate-4-amino-4-formyl-L-arabinose + UDP | cytosol | - | NP_416757.1 or NP_416852.1 | -
Undecaprenyl phosphate-L-Ara4FN formylase | H2O + Undecaprenyl phosphate-4-amino-4-formyl-L-arabinose -> Formate + Undecaprenyl phosphate-4-amino-4-deoxy-L-arabinose | cytosol | - | NP_416759.1 | -
Transport (cytoplasm to periplasm) | Undecaprenyl phosphate-4-amino-4-deoxy-L-arabinose [cytosol] -> Undecaprenyl phosphate-4-amino-4-deoxy-L-arabinose [periplasm] | several | - | NP_416761.4 and YP_588462.1 | -
4-amino-4-deoxy-L-arabinotransferase (LPS lipid A modification, periplasmic face of membrane)) | Core oligosaccharide lipid A + Undecaprenyl phosphate-4-amino-4-deoxy-L-arabinose -> 4-Amino-4-deoxy-L-arabinose modified core oligosaccharide lipid A + Undecaprenyl phosphate | periplasm | - | NP_416760.1 | -
Arabinose modified core oligosaccharide lipid A transport via ABC system (periplasm to extracellular) | ATP [cytosol] + H2O [cytosol] + 4-Amino-4-deoxy-L-arabinose modified core oligosaccharide lipid A [periplasm] -> ADP [cytosol] + H+ [cytosol] + Phosphate [cytosol] + 4-Amino-4-deoxy-L-arabinose modified core oligosaccharide lipid A [extracellular space] | several | - | NP_417666.1 and NP_417667.1 and NP_417668.1 and NP_418682.1 and NP_418683.4 | -
KDO(2)-lipid IV A transport via ABC system (periplasm to extracellular) | ATP [cytosol] + H2O [cytosol] + KDO(2)-lipid IV(A) [periplasm] -> ADP [cytosol] + H+ [cytosol] + Phosphate [cytosol] + KDO(2)-lipid IV(A) [extracellular space] | several | - | NP_417666.1 and NP_417667.1 and NP_417668.1 and NP_418682.1 and NP_418683.4 | -
3-deoxy -D-manno-octulosonic -acid 8-phosphate synthase | D-Arabinose 5-phosphate + H2O + Phosphoenolpyruvate -> 3-Deoxy-D-manno-octulosonate 8-phosphate + Phosphate | cytosol | 2.5.1.55 | NP_415733.1 | -
3-deoxy-manno-octulosonate-8-phosphatase | H2O + 3-Deoxy-D-manno-octulosonate 8-phosphate -> 3-Deoxy-D-manno-2-octulosonate + Phosphate | cytosol | 3.1.3.45 | NP_417665.1 | -
3-deoxy-manno-octulosonate cytidylyltransferase | CTP + 3-Deoxy-D-manno-2-octulosonate -> CMP-3-deoxy-D-manno-octulosonate + Diphosphate | cytosol | 2.7.7.38 | NP_415438.1 | -
3-deoxy-D-manno-octulosonic acid transferase | CMP-3-deoxy-D-manno-octulosonate + 2,3,2'3'-Tetrakis(beta-hydroxymyristoyl)-D-glucosaminyl-1,6-beta-D-glucosamine 1,4'-bisphosphate -> CMP + H+ + KDO-lipid IV(A) | cytosol | 2.4.99.12 | NP_418090.1 | -
3-deoxy-D-manno-octulosonic acid transferase | CMP-3-deoxy-D-manno-octulosonate + KDO-lipid IV(A) -> CMP + H+ + KDO(2)-lipid IV(A) | cytosol | 2.4.99.13 | NP_418090.1 | -
Endotoxin Synthesis (lauroyl transferase) | Dodecanoyl-ACP (n-C12:0ACP) + KDO(2)-lipid IV(A) -> Acyl carrier protein + KDO(2)-lipid IV(A) with laurate | cytosol | 2.3.1.241 | NP_415572.1 | -
UDP-N-acetylglucosamine acyltransferase | (R)-3-Hydroxytetradecanoyl-[acyl-carrier protein] + UDP-N-acetyl-D-glucosamine <-> Acyl carrier protein + UDP-3-O-(3-hydroxytetradecanoyl)-N-acetylglucosamine | cytosol | 2.3.1.129 | NP_414723.1 or (NP_414723.1 and NP_415612.1) | -
UDP-3-O-acetylglucosamine deacetylase | H2O + UDP-3-O-(3-hydroxytetradecanoyl)-N-acetylglucosamine -> Acetate + UDP-3-O-(3-hydroxytetradecanoyl)-D-glucosamine | cytosol | 3.5.1.108 | NP_414638.1 | -
UDP-3-O-(3-hydroxymyristoyl)glucosamine acyltransferase | (R)-3-Hydroxytetradecanoyl-[acyl-carrier protein] + UDP-3-O-(3-hydroxytetradecanoyl)-D-glucosamine -> Acyl carrier protein + H+ + UDP-2,3-bis(3-hydroxytetradecanoyl)glucosamine | cytosol | 2.3.1.191 | NP_414721.1 | -
Lipid A disaccaride synthase | 2,3-Bis(3-hydroxytetradecanoyl)-beta-D-glucosaminyl 1-phosphate + UDP-2,3-bis(3-hydroxytetradecanoyl)glucosamine -> H+ + Lipid A Disaccharide + UDP | cytosol | 2.4.1.182 | NP_414724.1 | -
Tetraacyldisaccharide 4'kinase | ATP + Lipid A Disaccharide -> ADP + H+ + 2,3,2'3'-Tetrakis(beta-hydroxymyristoyl)-D-glucosaminyl-1,6-beta-D-glucosamine 1,4'-bisphosphate | cytosol | 2.7.1.130 | NP_415435.1 | -
UDP-sugar hydrolase | H2O + UDP-2,3-bis(3-hydroxytetradecanoyl)glucosamine -> 2 H+ + 2,3-Bis(3-hydroxytetradecanoyl)-beta-D-glucosaminyl 1-phosphate + UMP | cytosol | 3.6.1.54 | NP_415013.1 or NP_415057.1 | -
Endotoxin Synthesis (myristoyl transferase) | KDO(2)-lipid IV(A) with laurate + Myristoyl-ACP (n-C14:0ACP) -> Acyl carrier protein + KDO(2)-lipid (A) | cytosol | 2.3.1.243 | NP_416369.1 | -
Heptosyltransferase I (LPS core synthesis) | ADP-L-glycero-D-manno-heptose + KDO(2)-lipid (A) -> ADP + H+ + Heptosyl-kdo2-lipidA | cytosol | 2.4 | NP_418078.1 | -
Heptosyltransferase II (LPS core synthesis) | ADP-L-glycero-D-manno-heptose + Heptosyl-kdo2-lipidA -> ADP + H+ + Heptosyl-heptosyl-kdo2-lipidA | cytosol | 2 | NP_418077.1 | -
LPS heptose kinase I (LPS core synthesis) | ATP + Heptosyl-heptosyl-kdo2-lipidA -> ADP + H+ + Phospho-heptosyl-heptosyl-kdo2-lipidA | cytosol | - | NP_418087.1 | -
Heptosyltransferase III (LPS core synthesis) | ADP-L-glycero-D-manno-heptose + Phospho-heptosyl-heptosyl-kdo2-lipidA -> ADP + H+ + Heptosyl-phospho-heptosyl-heptosyl-kdo2-lipidA | cytosol | - | NP_418089.1 | -
LPS heptose kinase II (LPS core synthesis) | ATP + Heptosyl-phospho-heptosyl-heptosyl-kdo2-lipidA -> ADP + H+ + Phospho-heptosyl-phospho-heptosyl-heptosyl-kdo2-lipidA | cytosol | - | NP_418082.1 | -
3-deoxy-D-manno-octulosonic acid transferase III (LPS core biosynthesis) | CMP-3-deoxy-D-manno-octulosonate + Phospho-heptosyl-phospho-heptosyl-heptosyl-kdo2-lipidA -> CMP + H+ + Kdo-phospho-heptosyl-phospho-heptosyl-heptosyl-kdo2-lipidA | cytosol | - | NP_418081.1 | -
Rhamnosyltransferase I (LPS core biosynthesis) | DTDP-L-rhamnose + Kdo-phospho-heptosyl-phospho-heptosyl-heptosyl-kdo2-lipidA -> DTDP + H+ + Inner core oligosaccharide lipid A (E coli) | cytosol | - | NP_418086.1 | -
Glucosyltransferase I (LPS core synthesis) | Inner core oligosaccharide lipid A (E coli) + UDPglucose -> Glucosyl-inner core oligosaccharide lipid A + H+ + UDP | cytosol | - | NP_418088.1 | -
Galactosyltransferase I (LPS core synthesis) | Glucosyl-inner core oligosaccharide lipid A + UDPglucose -> Galactosyl-glucosyl-inner core oligosaccharide lipid A + H+ + UDP | cytosol | - | NP_418085.2 | -
Glucosyltransferase II (LPS core synthesis) | Galactosyl-glucosyl-inner core oligosaccharide lipid A + UDPglucose -> Glucosyl-galactosyl-glucosyl-inner core oligosaccharide lipid A + H+ + UDP | cytosol | - | NP_418084.1 | -
Glucosyltransferase III (LPS core synthesis) | Glucosyl-galactosyl-glucosyl-inner core oligosaccharide lipid A + UDPglucose -> Glucosyl-glucosyl-galactosyl-glucosyl-inner core oligosaccharide lipid A + H+ + UDP | cytosol | - | NP_417041.1 or NP_418083.1 | -
Heptosyltransferase IV (LPS core synthesis) | ADP-L-glycero-D-manno-heptose + Glucosyl-glucosyl-galactosyl-glucosyl-inner core oligosaccharide lipid A -> ADP + Core oligosaccharide lipid A + H+ | cytosol | 2.4.1.56 | NP_418080.1 | -
Core oligosaccharide lipid A transport via ABC system (periplasm) | ATP [cytosol] + Core oligosaccharide lipid A [cytosol] + H2O [cytosol] -> ADP [cytosol] + H+ [cytosol] + Phosphate [cytosol] + Core oligosaccharide lipid A [periplasm] | several | - | NP_414982.1 or NP_415434.1 | -
Core oligosaccharide lipid A transport via ABC system (periplasm to extracellular) | ATP [cytosol] + H2O [cytosol] + Core oligosaccharide lipid A [periplasm] -> ADP [cytosol] + H+ [cytosol] + Phosphate [cytosol] + Core oligosaccharide lipid A [extracellular space] | several | - | NP_417666.1 and NP_417667.1 and NP_417668.1 and NP_418682.1 and NP_418683.4 | -
Core oligosaccharide lipid A:hexadecanoate transferase (n-C16:0) (extracellular membrane) | Core oligosaccharide lipid A + H+ + Hexadecanoate (n-C16:0) -> H2O + Hepta-acylated core oligosaccharide lipid A (E. coli) | extracellular space | - | NP_415155.1 | -
O16 anitgen (x4) ligase (periplasm) | Core oligosaccharide lipid A + (O16 antigen)x4 undecaprenyl diphosphate -> H+ + (O16 antigen)x4 core oligosaccharide lipid A + Undecaprenyl diphosphate | periplasm | - | NP_418079.1 | -
O16 antigen (x4) core oligosaccharide lipid A transport via ABC system (periplasm to extracellular) | ATP [cytosol] + H2O [cytosol] + (O16 antigen)x4 core oligosaccharide lipid A [periplasm] -> ADP [cytosol] + H+ [cytosol] + Phosphate [cytosol] + (O16 antigen)x4 core oligosaccharide lipid A [extracellular space] | several | - | NP_417666.1 and NP_417667.1 and NP_417668.1 and NP_418682.1 and NP_418683.4 | -
Lipid A transport via ABC system (periplasm) | ATP [cytosol] + H2O [cytosol] + KDO(2)-lipid (A) [cytosol] -> ADP [cytosol] + H+ [cytosol] + Phosphate [cytosol] + KDO(2)-lipid (A) [periplasm] | several | - | NP_414982.1 or NP_415434.1 | -
Lipid A transport via ABC system (periplasm to extracellular) | ATP [cytosol] + H2O [cytosol] + KDO(2)-lipid (A) [periplasm] -> ADP [cytosol] + H+ [cytosol] + Phosphate [cytosol] + KDO(2)-lipid (A) [extracellular space] | several | - | NP_417666.1 and NP_417667.1 and NP_417668.1 and NP_418682.1 and NP_418683.4 | -
Lipid A:hexadecanoate transferase (n-C16:0) (extracellular membrane) | H+ + Hexadecanoate (n-C16:0) + KDO(2)-lipid (A) -> H2O + Hepta-acylated KDO(2)-lipid (A) | extracellular space | - | NP_415155.1 | -
Phosphoethanolamine transferase (c-C16:1) | KDO(2)-lipid (A) + Phosphatidylethanolamine (dihexadec-9enoyl, n-C16:1) -> 1,2-Diacyl-sn-glycerol (dihexadec-9-enoyl, n-C16:1) + Phosphoethanolamine KDO(2)-lipid (A) | periplasm | - | NP_418002.2 or NP_418538.2 | -
Phosphoethanolamine lipid A transport via ABC system (periplasm to extracellular) | ATP [cytosol] + H2O [cytosol] + Phosphoethanolamine KDO(2)-lipid (A) [periplasm] -> ADP [cytosol] + H+ [cytosol] + Phosphate [cytosol] + Phosphoethanolamine KDO(2)-lipid (A) [extracellular space] | several | - | NP_417666.1 and NP_417667.1 and NP_417668.1 and NP_418682.1 and NP_418683.4 | -
Phosphoethanolamine transferase (c-C16:1) | KDO(2)-lipid (A) + Phosphatidylethanolamine (dioctadec-11-enoyl, n-C18:1) -> 1,2-Diacyl-sn-glycerol (dioctadec-11-enoyl, n-C18:1) + Phosphoethanolamine KDO(2)-lipid (A) | periplasm | - | NP_418002.2 or NP_418538.2 | -
Endotoxin Synthesis (palmitoleoyl ACP) | Cis-hexadec-9-enoyl-[acyl-carrier protein] (n-C16:1) + KDO(2)-lipid IV(A) -> Acyl carrier protein + KDO(2)-lipid IV(A) with palmitoleoyl | cytosol | - | NP_416879.4 | -
Endotoxin Synthesis (myristoyl transferase) | KDO(2)-lipid IV(A) with palmitoleoyl + Myristoyl-ACP (n-C14:0ACP) -> Acyl carrier protein + Cold adapted KDO(2)-lipid (A) | cytosol | - | NP_416369.1 | -
Lipid (cold) A transport via ABC system (periplasm) | ATP [cytosol] + H2O [cytosol] + Cold adapted KDO(2)-lipid (A) [cytosol] -> ADP [cytosol] + H+ [cytosol] + Phosphate [cytosol] + Cold adapted KDO(2)-lipid (A) [periplasm] | several | - | NP_415434.1 | -
Cold lipid A transport via ABC system (periplasm to extracellular) | ATP [cytosol] + H2O [cytosol] + Cold adapted KDO(2)-lipid (A) [periplasm] -> ADP [cytosol] + H+ [cytosol] + Phosphate [cytosol] + Cold adapted KDO(2)-lipid (A) [extracellular space] | several | - | NP_417666.1 and NP_417667.1 and NP_417668.1 and NP_418682.1 and NP_418683.4 | -
Rhamanosyl-N-acetylglucosamyl-undecaprenyl diphosphate O-acetyltransferase (LPS O16 antigen biosynthesis) | Acetyl-CoA + Rhamanosyl-N-acetylglucosamyl-undecaprenyl diphosphate -> O-acetyl-rhamanosyl-N-acetylglucosamyl-undecaprenyl diphosphate + Coenzyme A | cytosol | - | NP_416537.1 | -
Glucosyltransferase I (LPS O16 antigen biosynthesis) | O-acetyl-rhamanosyl-N-acetylglucosamyl-undecaprenyl diphosphate + UDPglucose -> Glucosyl-O-acetyl-rhamanosyl-N-acetylglucosamyl-undecaprenyl diphosphate + H+ + UDP | cytosol | - | NP_416536.1 | -
Galactofuranosyltransferase (LPS O16 antigen biosynthesis) | Glucosyl-O-acetyl-rhamanosyl-N-acetylglucosamyl-undecaprenyl diphosphate + UDP-D-galacto-1,4-furanose -> Galactofuranosyl-glucosyl-O-acetyl-rhamanosyl-N-acetylglucosamyl-undecaprenyl diphosphate + H+ + UDP | cytosol | - | NP_416538.1 | -
Glucosyltransferase II (LPS O16 antigen biosynthesis) | Galactofuranosyl-glucosyl-O-acetyl-rhamanosyl-N-acetylglucosamyl-undecaprenyl diphosphate + UDPglucose -> H+ + O16 antigen undecaprenyl diphosphate + UDP | cytosol | - | - | -
O16 antigen (flippase, cytoplasm to periplasm) | O16 antigen undecaprenyl diphosphate [cytosol] -> O16 antigen undecaprenyl diphosphate [periplasm] | several | - | NP_416541.1 | -
O16 antigen polymerase (periplasm) | 2 O16 antigen undecaprenyl diphosphate -> H+ + (O16 antigen)x2 undecaprenyl diphosphate + Undecaprenyl diphosphate | periplasm | - | NP_416531.4 and NP_416539.1 | -
O16 antigen polymerase (periplasm) | (O16 antigen)x2 undecaprenyl diphosphate + O16 antigen undecaprenyl diphosphate -> H+ + (O16 antigen)x3 undecaprenyl diphosphate + Undecaprenyl diphosphate | periplasm | - | NP_416531.4 and NP_416539.1 | -
O16 antigen polymerase (periplasm) | (O16 antigen)x3 undecaprenyl diphosphate + O16 antigen undecaprenyl diphosphate -> H+ + (O16 antigen)x4 undecaprenyl diphosphate + Undecaprenyl diphosphate | periplasm | - | NP_416531.4 and NP_416539.1 | -
Sedoheptulose 7-phosphate isomerase | Sedoheptulose 7-phosphate -> D-Glycero-D-manno-heptose 7-phosphate | cytosol | 5.3.1.28 | NP_414757.1 or NP_417618.1 or NP_418513.4 | -
D-glycero-D-manno-heptose 7-phosphate kinase | ATP + D-Glycero-D-manno-heptose 7-phosphate -> ADP + D-Glycero-D-manno-heptose 1,7-bisphosphate + H+ | cytosol | - | NP_417524.1 | -
D-glycero-D-manno-heptose 1,7-bisphosphate phosphatase | D-Glycero-D-manno-heptose 1,7-bisphosphate + H2O -> D-Glycero-D-manno-heptose 1-phosphate + Phosphate | cytosol | - | NP_414742.1 | -
D-glycero-D-manno-hepose 1-phosphate adenyltransferase | ATP + D-Glycero-D-manno-heptose 1-phosphate + H+ -> ADP-D-glycero-D-manno-heptose + Diphosphate | cytosol | 2.7.7.70 | NP_417524.1 | -
ADP-D-glycero-D-manno-heptose epimerase | ADP-D-glycero-D-manno-heptose -> ADP-L-glycero-D-manno-heptose | cytosol | 5.1.3.20 | NP_418076.1 | -
UDP-glucuronate C-4'' decarboxylase | Nicotinamide adenine dinucleotide + UDP-D-glucuronate -> CO2 + Nicotinamide adenine dinucleotide - reduced + UDP-4-keto-pyranose | cytosol | 1.1.1.305 | NP_416758.1 | -
UDP-4''-ketopentose:UDP-4-amino-4-deoxy-L-arabinose aminotransferase | L-Glutamate + UDP-4-keto-pyranose <-> 2-Oxoglutarate + Uridine 5''-diphospho-{beta}-4-deoxy-4-amino-L-arabinose | cytosol | 2.6.1.87 | NP_416756.5 | -
UDP-L-Ara4N formyltransferase | 10-Formyltetrahydrofolate + Uridine 5''-diphospho-{beta}-4-deoxy-4-amino-L-arabinose -> H+ + 5,6,7,8-Tetrahydrofolate + Uridine 5''-diphospho-{beta}-4-deoxy-4-formamido-L-arabinose | cytosol | 2.1.2.13 | NP_416758.1 | -